One subsystem of AGORA2 Streptococcus pneumoniae 2070005, a genome-scale metabolic model of Streptococcus pneumoniae 2070005, version 2.01: 9 reactions and 9 genes.

- apoprotein + CoA → acyl carrier protein + H+ + adenosine 3,5-bismonophosphate(4-) in the cytosol. acyl-carrier protein synthase (EC 2.7.8.7), encoded by AMCSP11_RS11200.
- 2-Dehydropantoate + H+ + NADPH ⇌ NADP+ + (R)-Pantoate in the cytosol. 2 dehydropantoate 2 reductase (EC 1.1.1.169), encoded by AMCSP11_RS05730.
- ATP + (R)-Pantothenate → D-4-Phosphopantothenate + ADP + H+ in the cytosol. Pantothenate Kinase (EC 2.7.1.33), encoded by 914139.3.843_7.peg.
- D-4-Phosphopantothenate + ATP + L-cysteine → N-((R)-4-Phosphopantothenoyl)-L-cysteine + AMP + H+ + Diphosphate in the cytosol. Phosphopantothenate-Cysteine Ligase (EC 6.3.2.-, 6.3.2.5), encoded by AMCSP11_RS09280.
- N-((R)-4-Phosphopantothenoyl)-L-cysteine + H+ → CO2 + Pantetheine 4-phosphate in the cytosol. Phosphopantothenoylcysteine Decarboxylase (EC 4.1.1.36), encoded by 914139.3.1261.peg.
- ATP + H+ + Pantetheine 4-phosphate → Dephospho-CoA + Diphosphate in the cytosol. Phosphopantetheine Adenylyltransferase (Ec 2.7.7.3), encoded by 914139.3.1923_15.peg or 914139.3.1924_15.peg.
- ATP + Dephospho-CoA → ADP + CoA + H+ in the cytosol. Dephospho Coenzyme A Kinase (EC 2.7.1.24), encoded by 914139.3.980_12.peg.
- ATP + pantetheine ⇌ ADP + H+ + Pantetheine 4-phosphate in the cytosol. ATP:Pantothenate 4-Phosphotransferase (EC 2.7.1.33), encoded by 914139.3.843_7.peg.
- D-4-Phosphopantothenate + CTP + L-cysteine → N-((R)-4-Phosphopantothenoyl)-L-cysteine + CMP + H+ + Diphosphate in the cytosol. (R)-4-Phosphopantothenate:L-Cysteine Ligase Ec:6.3.2.5, encoded by 914139.3.1260.peg.

Subsystem: CoA synthesis